One subsystem of 585530.3 (emmamglass/ProbioticsAndWomensHealth), a genome-scale metabolic model of Brevibacterium mcbrellneri ATCC 49030: 4 reactions and 10 genes.
The model file names no subsystems; reactions are grouped by the subsystem or pathway that their identifiers have in BiGG, VMH, KEGG or MetaCyc, so a group may be only a fragment of its pathway.
The model names genes by KEGG entries, such as kii:KocCE7_12015. These are probably homologs, not this organism's own genes.

- Ethylnitronate + FMNH2 + O2 + H+ <-> Nitrite + H2O + FMN + Acetaldehyde in the cytosol. ethylnitronate:oxygen 2-oxidoreductase (nitrite-forming) (EC 1.13.12.16), encoded by kii:KocCE7_12015 or cdb:CDBH8_1365 or bri:FDF13_07575.
- N2 + 16 H2O + 16 ATP + 8 Reducedferredoxin <-> H2 + 16 ADP + 16 Phosphate + 2 NH3 + 6 H+ + 8 Oxidizedferredoxin in the cytosol. reduced ferredoxin:dinitrogen oxidoreductase (ATP-hydrolysing) (EC 1.18.6.1), encoded by rrs:RoseRS_1201 or geo:Geob_2455.
- Carbamate + ATP <-> ADP + Carbamoylphosphate in the cytosol. ATP:carbamate phosphotransferase (EC 2.7.2.2), encoded by haxi:HAALTHF_04080n or bri:FDF13_11805 or rry:C1O28_05330 or bri:FDF13_11800.
- R-CN + 2 H2O <-> NH3 + Carboxylic acid in the cytosol. Nitrile aminohydrolase (EC 3.5.5.1, 3.5.5.2, 3.5.5.5), encoded by bly:A2T55_01845.

Genes: kii:KocCE7_12015, cdb:CDBH8_1365, bri:FDF13_07575, rrs:RoseRS_1201, geo:Geob_2455, haxi:HAALTHF_04080n, bri:FDF13_11805, rry:C1O28_05330, bri:FDF13_11800, bly:A2T55_01845

Subsystem: Nitrogen metabolism